One subsystem of Oscillatoria-nigro-viridis (paromita98/RECONSTRUCTION-OF-GENOME-SCALE-METABOLIC-MODEL), a genome-scale metabolic model of an organism or community that the file does not name: 10 reactions and 3 genes.

1. ATP:sulfate adenylyltransferase, EC 2.7.7.4
   ATP + Sulfate <=> PPi + APS  (cytosol)
   Genes: NC_019729_1_4205112_4203982

2. ATP:adenylylsulfate 3'-phosphotransferase, EC 2.7.1.25
   ATP + APS => H+ + ADP + 3-phosphoadenylylsulfate  (cytosol)
   Genes: NC_019729_1_162634_162116

3. 3'-Phospho-5'-adenylyl sulfate 3'-phosphohydrolase, EC 3.1.3.7
   H2O + 3-phosphoadenylylsulfate => Phosphate + APS  (cytosol)

4. adenosine 3',5'-bisphosphate,sulfite:oxidized-thioredoxin oxidoreductase (3'-phosphoadenosine-5'-phosphosulfate -forming), EC 1.8.4.8
   3-phosphoadenylylsulfate + trdrd => H+ + Adenosine 3-5-bisphosphate + Sulfite + trdox  (cytosol)

5. Adenosine 3',5'-bisphosphate 3'-phosphohydrolase, EC 3.1.3.7
   H2O + Adenosine 3-5-bisphosphate => Phosphate + AMP  (cytosol)

6. hydrogen-sulfide:NADP+ oxidoreductase, EC 1.8.1.2
   3 H+ + 3 NADPH + Sulfite => 3 H2O + 3 NADP + H2S  (cytosol)
   Genes: NC_019729_1_180005_178326

7. phosphoadenylyl-sulfate reductase (glutaredoxin), EC 1.8.4.8
   3-phosphoadenylylsulfate + glutaredoxin (reduced) => H+ + Adenosine 3-5-bisphosphate + Sulfite + glutaredoxin (oxidized)  (cytosol)

8. Hydrogen selenide:NADP+ oxidoreductase, EC 1.8.1.2
   3 H2O + 4 NADP + Selenide <=> 2 H+ + 4 NADPH + Selenite  (cytosol)
   Genes: NC_019729_1_180005_178326

9. ATP:selenate adenylyltransferase, EC 2.7.7.4
   ATP + Selenate => PPi + H+ + Adenylylselenate  (cytosol)
   Genes: NC_019729_1_4205112_4203982

10. ATP:adenylylsulfate 3'-phosphotransferase, EC 2.7.1.25
   ATP + Adenylylselenate => H+ + ADP + 3'-Phosphoadenylylselenate  (cytosol)
   Genes: NC_019729_1_162634_162116

Subsystem: SO4ASSIM-PWY2